One subsystem of SRR9274659.asm1 (Gibbons-Lab/2021_microbiome_course_data), a genome-scale metabolic model of an organism or community that the file does not name: 3 reactions and 2 genes.
The model file names no subsystems; reactions are grouped by the subsystem or pathway that their identifiers have in BiGG, VMH, KEGG or MetaCyc, so a group may be only a fragment of its pathway.

1. L-aspartate oxidase, EC 1.4.1.21
   L-Aspartate + NAD+ → 2 H+ + Iminoaspartate + NADH  (cytosol)
   Genes: k141_14_41
   Rhea 42440, 42441; KEGG R07410; MetaNetX MNXR96089

2. L-aspartate oxidase, EC 1.4.1.21
   L-Aspartate + NADP+ → 2 H+ + Iminoaspartate + NADPH  (cytosol)
   Genes: k141_14_41
   Rhea 42444, 42445; KEGG R07407; MetaNetX MNXR96090

3. NAPRTase (rev), EC 2.4.2.11
   H+ + Nicotinate + 5-Phospho-alpha-D-ribose 1-diphosphate ⇌ Nicotinate D-ribonucleotide + Diphosphate  (cytosol)
   Genes: k141_24_393
   Rhea 13393, 13394; MetaNetX MNXR101910

Subsystem: Nicotinate and nicotinamide metabolism